Cyanoamino acid metabolism in Flexistipes sinusarabici (strain DSM 4947 / MAS 10)
Subsystem of Path2Models BMID000000140338, a genome-scale metabolic model of Flexistipes sinusarabici (strain DSM 4947 / MAS 10). It holds 1 reaction and 1 gene.
The model assigns no subsystems; reactions are grouped by the KEGG pathway of their KEGG reaction, so a group may be only a fragment of its pathway. Arrows are two-way because the pipeline did not curate directions.

reaction | equation | compartment | EC | gene rule | PMID
5,10-Methylenetetrahydrofolate:glycine hydroxymethyltransferase | (6R)-5,10-methylenetetrahydrofolate + H2O + glycine ⇌ L-serine + (6S)-5,6,7,8-tetrahydrofolate | intracellular | 2.1.2.1 | Flexsi_1439 | -